One subsystem of iGD1575_refined_model (diCenzo-GC/Tn-Core), a genome-scale metabolic model of an organism or community that the file does not name: 31 reactions and 30 genes.
The model file names no subsystems; reactions are grouped by the subsystem or pathway that their identifiers have in BiGG, VMH, KEGG or MetaCyc, so a group may be only a fragment of its pathway.

1. L-Arginine carboxy-lyase, EC 4.1.1.19
   H+ + L-Arginine -> CO2 + Agmatine  (cytosol)
   Genes: sma0682 or smc02983
   Note: PROTEIN_ASSOCIATION:(sma0682 or smc02983);KEGG_RID:R00566;PROTEIN_CLASS:4.1.1.19

2. Agmatine amidinohydrolase, EC 3.5.3.11
   H2O + Agmatine -> Putrescine + Urea  (cytosol)
   Genes: smc01967 or smc01802
   Note: PROTEIN_ASSOCIATION:(speB2 or speB);KEGG_RID:R01157;PROTEIN_CLASS:3.5.3.11

3. glutamate putrescine ligase, EC 6.3.1.11
   ATP + L-Glutamate + Putrescine <-> H+ + ADP + Phosphate + gamma-L-Glutamylputrescine  (cytosol)
   Genes: smc01973
   Note: PROTEIN_ASSOCIATION:PuuA

4. gamma-glutamylputrescine oxidoreductase, EC 1.4.3.-, 1.4.3.M3
   H2O + O2 + gamma-L-Glutamylputrescine <-> H2O2 + NH3 + gamma-glutamyl-gamma-butyraldehyde  (cytosol)
   Genes: smc01972
   Note: PROTEIN_ASSOCIATION:PuuB

5. gamma-glutamyl-gamma-aminobutyraldehyde dehydrogenase, EC 1.2.1.-
   H2O + NAD + gamma-glutamyl-gamma-butyraldehyde <-> 2 H+ + NADH + gamma-Glutamyl-GABA  (cytosol)
   Genes: smc01971
   Note: PROTEIN_ASSOCIATION:puuC

6. N2-Acetyl-L-ornithine:2-oxoglutarate aminotransferase, EC 2.6.1.11
   2-Oxoglutarate + N-Acetylornithine <-> L-Glutamate + 2-Acetamido-5-oxopentanoate  (cytosol)
   Genes: smc02138
   Note: PROTEIN_ASSOCIATION:(argD or smc02413);KEGG_RID:R02283;PROTEIN_CLASS:2.6.1.11

7. ATP:L-glutamate 5-phosphotransferase, EC 2.7.2.11
   H+ + ATP + L-Glutamate <-> ADP + L-Glutamyl 5-phosphate  (cytosol)
   Genes: smc03776
   Note: PROTEIN_ASSOCIATION:(proB2 or proB1);KEGG_RID:R00239;PROTEIN_CLASS:2.7.2.11

8. L-Glutamate-5-semialdehyde:NADP+ 5-oxidoreductase (phosphorylationg), EC 1.2.1.41
   NADPH + L-Glutamyl 5-phosphate -> NADP + Phosphate + L-Glutamate5-semialdehyde  (cytosol)
   Genes: smc03777
   Note: PROTEIN_ASSOCIATION:proA;KEGG_RID:R03313;PROTEIN_CLASS:1.2.1.41

9. L-Glutamate 5-semialdehyde:NAD+ oxidoreductase, EC 1.2.1.88, 1.5.1.12
   H2O + NAD + L-Glutamate5-semialdehyde -> 2 H+ + NADH + L-Glutamate  (cytosol)
   Genes: smc02181
   Note: PROTEIN_ASSOCIATION:putA;KEGG_RID:R00245;PROTEIN_CLASS:1.5.1.12

10. Acetyl-CoA:L-glutamate N-acetyltransferase, EC 2.3.1.1
   Acetyl-CoA + L-Glutamate -> H+ + CoA + N-Acetyl-L-glutamate  (cytosol)
   Genes: smc02450
   Note: PROTEIN_ASSOCIATION:argJ;KEGG_RID:R00259;PROTEIN_CLASS:2.3.1.1

11. N2-Acetyl-L-ornithine:L-glutamate N-acetyltransferase, EC 2.3.1.35
   L-Glutamate + N-Acetylornithine <-> Ornithine + N-Acetyl-L-glutamate  (cytosol)
   Genes: smc02450
   Note: PROTEIN_ASSOCIATION:argJ;KEGG_RID:R02282;PROTEIN_CLASS:2.3.1.35

12. L-Ornithine carboxy-lyase, EC 4.1.1.17
   H+ + Ornithine -> CO2 + Putrescine  (cytosol)
   Genes: smc02983
   Note: PROTEIN_ASSOCIATION:(sma0680 or sma0682 or smc02983);KEGG_RID:R00670;PROTEIN_CLASS:4.1.1.17

13. L-Ornithine ammonia-lyase(cyclizing), EC 4.3.1.12
   Ornithine -> H+ + L-Proline + NH3  (cytosol)
   Genes: smb21494
   Note: PROTEIN_ASSOCIATION:ocd;KEGG_RID:R00671;PROTEIN_CLASS:4.3.1.12

14. L-Proline:NAD+ 5-oxidoreductase, EC 1.5.1.2
   NAD + L-Proline <-> H+ + NADH + 1-Pyrroline-5-carboxylate  (cytosol)
   Genes: smb20003 or smc02677
   Note: PROTEIN_ASSOCIATION:(smb20003 or proC);KEGG_RID:R01248;PROTEIN_CLASS:1.5.1.2

15. Proline dehydrogenase, EC 1.5.99.8
   L-Proline + FAD <-> 1-Pyrroline-5-carboxylate + FADH2  (cytosol)
   Genes: smc02181
   Note: PROTEIN_ASSOCIATION:putA;PROTEIN_CLASS:1.5.99.8

16. L-Proline:NADP+ 5-oxidoreductase, EC 1.5.1.2
   NADP + L-Proline <-> H+ + NADPH + 1-Pyrroline-5-carboxylate  (cytosol)
   Genes: smb20003 or smc02677
   Note: PROTEIN_ASSOCIATION:(smb20003 or proC);KEGG_RID:R01251;PROTEIN_CLASS:1.5.1.2

17. L-proline:NADP+ 2-oxidoreductase, EC 1.5.1.1, 1.5.1.21
   NADP + L-Proline <-> H+ + NADPH + 1-Pyrroline-2-carboxylate  (cytosol)
   Genes: smb20261
   Note: PROTEIN_ASSOCIATION:smb20261;PROTEIN_CLASS:1.5.1.1

18. D-Proline:oxygen oxidoreductase (deaminating), EC 1.4.3.3
   O2 + D-Proline <-> H2O2 + 1-Pyrroline-2-carboxylate  (cytosol)
   Genes: smb20267
   Note: PROTEIN_ASSOCIATION:smb20267;PROTEIN_CLASS:1.4.3.3

19. Carbamoyl-phosphate:L-ornithine carbamoyltransferase, EC 2.1.3.3
   Carbamoylphosphate + Ornithine -> 2 H+ + Phosphate + Citrulline  (cytosol)
   Genes: smc02137
   Note: PROTEIN_ASSOCIATION:(arcB or argF1);KEGG_RID:R01398;PROTEIN_CLASS:2.1.3.3

20. N2-Acetyl-L-ornithine amidohydrolase, EC 3.5.1.14, 3.5.1.16
   H2O + N-Acetylornithine <-> Acetate + Ornithine  (cytosol)
   Genes: sma1836
   Note: PROTEIN_ASSOCIATION:argE;KEGG_RID:R00669;PROTEIN_CLASS:3.5.1.14

21. ATP:N-acetyl-L-glutamate 5-phosphotransferase, EC 2.7.2.8
   H+ + ATP + N-Acetyl-L-glutamate <-> ADP + n-acetylglutamyl-phosphate  (cytosol)
   Genes: smc01726
   Note: PROTEIN_ASSOCIATION:argB;KEGG_RID:R02649;PROTEIN_CLASS:2.7.2.8

22. N-Acetyl-L-glutamate-5-semialdehyde:NADP+ 5-oxidoreductase, EC 1.2.1.38
   NADPH + n-acetylglutamyl-phosphate -> NADP + Phosphate + 2-Acetamido-5-oxopentanoate  (cytosol)
   Genes: smc01801
   Note: PROTEIN_ASSOCIATION:argC;KEGG_RID:R03443;PROTEIN_CLASS:1.2.1.38

23. L-glutamate 5-semialdehyde dehydratase (spontaneous)
   L-Glutamate5-semialdehyde -> H+ + H2O + 1-Pyrroline-5-carboxylate  (cytosol)
   Genes: none (spontaneous)
   Note: PROTEIN_ASSOCIATION:Spontaneous;KEGG_RID:R03314

24. L-Arginine iminohydrolase, EC 3.5.3.6
   L-Arginine + H2O -> NH3 + Citrulline  (cytosol)
   Genes: sma0693 or sma1670
   Note: PROTEIN_ASSOCIATION:(arcA1 or arcA2);KEGG_RID:R00552;PROTEIN_CLASS:3.5.3.6

25. 4-Aminobutyraldehyde:NAD+ oxidoreductase, EC 1.2.1.3
   H2O + NADP + 4-Aminobutanal -> 2 H+ + NADPH + GABA  (cytosol)
   Genes: sma0796 or sma0220
   Note: PROTEIN_ASSOCIATION:(sma0796 or sma0220);KEGG_RID:R01986;PROTEIN_CLASS:1.2.1.3

26. L-Arginine amidinohydrolase, EC 3.5.3.1
   L-Arginine + H2O -> Ornithine + Urea  (cytosol)
   Genes: smc03091 or sma1711
   Note: PROTEIN_ASSOCIATION:(argI1 or argI2;KEGG_RID:R00551;PROTEIN_CLASS:3.5.3.1

27. trans-4-Hydroxy-L-proline 2-epimerase, EC 5.1.1.8
   trans-4-Hydroxy-L-proline <-> cis-4-Hydroxy-D-proline  (cytosol)
   Genes: smb20268
   Note: PROTEIN_ASSOCIATION:smb20268;KEGG_RID:R03296;PROTEIN_CLASS:5.1.1.8

28. cis-4-Hydroxy-D-proline:oxygen oxidoreductase (deaminating), EC 1.4.3.3
   O2 + cis-4-Hydroxy-D-proline <-> H2O2 + 1-Pyrroline-4-hydroxy-2-carboxylate  (cytosol)
   Genes: smb20267
   Note: PROTEIN_ASSOCIATION:smb20267;PROTEIN_CLASS:1.4.3.3

29. 1-Pyrroline-4-hydroxy-2-carboxylate aminohydrolase (decyclizing), EC 3.5.4.22
   H+ + H2O + 1-Pyrroline-4-hydroxy-2-carboxylate -> NH3 + 2,5-Dioxopentanoate  (cytosol)
   Genes: smb20259
   Note: PROTEIN_ASSOCIATION:smb20259;KEGG_RID:R02280;PROTEIN_CLASS:3.5.4.22

30. 4-aminobutanal:NAD+ 1-oxidoreductase, EC 1.2.1.-, 1.2.1.19, 1.2.1.3
   H2O + NAD + 4-Aminobutanal -> 2 H+ + NADH + GABA  (cytosol)
   Genes: smc01656 or (sma0796 or sma0220)
   Note: PROTEIN_ASSOCIATION:(smc01656 or (sma0796 or sma0220));KEGG_RID:R02549;PROTEIN_CLASS:1.2.1.3

31. trans-4-Hydroxy-L-proline:NAD+ oxidoreductase, EC 1.5.-.-
   FAD + trans-4-Hydroxy-L-proline <-> FADH2 + 3-Hydroxy-L-1-pyrroline-5-carboxylate  (cytosol)
   Genes: smc02181
   Note: PROTEIN_ASSOCIATION:putA;KEGG_RID:R03295;PROTEIN_CLASS:1.5.99.8

Subsystem: Arginine and proline metabolism